Nitrogen metabolism in Parabacteroides sp. HGS0025
Subsystem of 1078087.0 (lanl/friendlyNets), a genome-scale metabolic model of Parabacteroides sp. HGS0025. It holds 4 reactions and 6 genes.
The model file names no subsystems; reactions are grouped by the subsystem or pathway that their identifiers have in BiGG, VMH, KEGG or MetaCyc, so a group may be only a fragment of its pathway.

reaction | equation | compartment | EC | gene rule | PMID
rxn00102_c0: carbonate hydro-lyase (carbon-dioxide-forming) | H+ + H2CO3 <-> H2O + CO2 | cytosol | 4.2.1.1 | KKB49769.1 | -
rxn00109_c0: ammonia:NAD+ oxidoreductase | H2O + NAD + NH3 <-> Hydroxylamine + NADH + 2 H+ | cytosol | 1.7.1.10, 1.7.99.1 | KKB48986.1 or KKB53042.1 or KKB53036.1 | -
rxn03978_c0: ammonia:ferricytochrome-c oxidoreductase | 6 Cytochrome c3+ + 2 H2O + NH3 <-> 6 Cytochrome c2+ + 8 H+ + Nitrite | cytosol | 1.7.2.2 | KKB50011.1 or KKB48999.1 | -
rxn05064_c0: carbamate hydro-lyase | Carbamate + 2 H+ -> CO2 + NH3 | cytosol | 3.5.1.110, 4.2.1.104 | - | -

Genes: KKB49769.1, KKB48986.1, KKB53042.1, KKB53036.1, KKB50011.1, KKB48999.1